# Cardiolipin Biosynthesis CL(18:0/14:0/16:0/16:0) (SMP0211841)

Organism: Homo sapiens
Category: Metabolite Pathway / Metabolic

## Reactions among these elements
1. Dihydroxyacetone phosphate + NADH => Glycerol 3-phosphate + NAD; catalysed by Glycerol-3-phosphate dehydrogenase [NAD(+)], cytoplasmic (GPD1)

## Proteins
Glycerol-3-phosphate dehydrogenase [NAD(+)], cytoplasmic (GPD1, P21695); 1-Acyl-sn-glycerol-3-phosphate acyltransferase epsilon (AGPAT5, Q9NUQ2); Phosphatidate cytidylyltransferase 2 (CDS2, O95674); CDP-diacylglycerol--glycerol-3-phosphate 3-phosphatidyltransferase, mitochondrial (PGS1, Q32NB8); Phosphatidylglycerophosphatase and protein-tyrosine phosphatase 1 (PTPMT1, Q8WUK0); Cardiolipin synthase (CRLS1, Q9UJA2); Glycerol-3-phosphate acyltransferase

## Genes in the diagram
GPAM

## Metabolites
CDP-DG(16:0/16:0); CDP-DG(18:0/14:0); Coenzyme A; Cytidine monophosphate; Cytidine triphosphate; Dihydroxyacetone phosphate; Glycerol 3-phosphate; Heptadecanoyl-CoA; Hydrogen Ion; LysoPA(18:0/0:0); NAD; NADH; PA(18:0/14:0); PG(16:0/16:0); PGP(18:0/14:0); Phosphate; Pyrophosphate; Tetradecanoyl-CoA ; Water

## Summary
Cardiolipin (CL) is an important component of the inner mitochondrial membrane where it constitutes about 20% of the total lipid composition. It is essential for the optimal function of numerous enzymes that are involved in mitochondrial energy metabolism (Wikipedia). Cardiolipin biosynthesis occurs mainly in the mitochondria, but there also exists an alternative synthesis route for CDP-diacylglycerol that takes place in the endoplasmic reticulum. This second route may supplement this pathway. All membrane-localized enzymes are coloured dark green in the image. First, dihydroxyacetone phosphate (or glycerone phosphate) from glycolysis is used by the cytosolic enzyme glycerol-3-phosphate dehydrogenase [NAD(+)] to synthesize sn-glycerol 3-phosphate. Second, the mitochondrial outer membrane enzyme glycerol-3-phosphate acyltransferase esterifies an acyl-group to the sn-1 position of sn-glycerol 3-phosphate to form 1-acyl-sn-glycerol 3-phosphate (lysophosphatidic acid or LPA). Third, the enzyme 1-acyl-sn-glycerol-3-phosphate acyltransferase converts LPA into phosphatidic acid (PA or 1,2-diacyl-sn-glycerol 3-phosphate) by esterifying an acyl-group to the sn-2 position of the glycerol backbone. PA is then transferred to the inner mitochondrial membrane to continue cardiolipin synthesis. Fourth, magnesium-dependent phosphatidate cytidylyltransferase catalyzes the conversion of PA into CDP-diacylglycerol. Fifth, CDP-diacylglycerol--glycerol-3-phosphate 3-phosphatidyltransferase synthesizes phosphatidylglycerophosphate (PGP). Sixth, phosphatidylglycerophosphatase and protein-tyrosine phosphatase dephosphorylates PGP to form phosphatidylglycerol (PG). Last, cardiolipin synthase catalyzes the synthesis of cardiolipin by transferring a phosphatidyl group from a second CDP-diacylglycerol to PG. It requires a divalent metal cation cofactor.

## References
PMID 16678169, PMID 21173190, PMID 22409430, PMID 18238778, PMID 24549054, PMID 7772607, PMID 14702039, PMID 17974005